One subsystem of 1283.78 (emmamglass/ProbioticsAndWomensHealth), a genome-scale metabolic model of Staphylococcus haemolyticus: 8 reactions and 3 genes.
The model file names no subsystems; reactions are grouped by the subsystem or pathway that their identifiers have in BiGG, VMH, KEGG or MetaCyc, so a group may be only a fragment of its pathway.
Identifiers like sha:SH2417 are KEGG genes, often of other species, which seem to stand in for this genome's matching genes.

1. Acetyl-Coa C-Acyltransferase, Putative / 3-Ketoacyl-Coa Thiolase, Putative, EC 2.3.1.16, 2.3.1.9
   Butyryl-CoA + Acetyl-CoA <=> 3-Oxohexanoyl-CoA + CoA  (cytosol)
   Genes: sha:SH2417 or sha:SH0510

2. Enoyl-Coa Hydratase (C8:0), EC 4.2.1.17, 4.2.1.74
   (S)-Hydroxyoctanoyl-CoA <=> H2O + (2E)-Octenoyl-CoA  (cytosol)
   Genes: dex:HWD60_13890

3. Enoyl-Coa Hydratase (C6:0), EC 4.2.1.-, 4.2.1.17, 4.2.1.74
   (S)-Hydroxyhexanoyl-CoA <=> H2O + (2E)-Hexenoyl-CoA  (cytosol)
   Genes: dex:HWD60_13890

4. Enoyl-Coa Hydratase (C14:0), EC 4.2.1.17, 4.2.1.74
   (S)-3-Hydroxytetradecanoyl-CoA <=> H2O + (2E)-Tetradecenoyl-CoA  (cytosol)
   Genes: dex:HWD60_13890

5. Enoyl-Coa Hydratase (C12:0), EC 4.2.1.17, 4.2.1.74
   (S)-3-Hydroxydodecanoyl-CoA <=> H2O + (2E)-Dodecenoyl-CoA  (cytosol)
   Genes: dex:HWD60_13890

6. Enoyl-Coa Hydratase (C10:0), EC 4.2.1.17, 4.2.1.74
   (S)-Hydroxydecanoyl-CoA <=> H2O + (2E)-Decenoyl-CoA  (cytosol)
   Genes: dex:HWD60_13890

7. (3S)-3-Hydroxyacyl-CoA hydro-lyase, EC 4.2.1.-, 4.2.1.134, 4.2.1.17
   (S)-3-Hydroxyacyl-CoA <=> trans-2-Enoyl-CoA + H2O  (cytosol)
   Genes: dex:HWD60_13890

8. Enoyl-Coa Hydratase (C16:0), EC 4.2.1.17, 4.2.1.74
   (S)-3-Hydroxyhexadecanoyl-CoA <=> H2O + (2E)-Hexadecenoyl-CoA  (cytosol)
   Genes: dex:HWD60_13890

Subsystem: Fatty acid elongation